Arnold2014_WT_Cntl_Loopless_Cyclic (HAHerrmann/FluxSamplingCol0Fum2): serine synthesis
Organism: Arabidopsis thaliana
3 reactions and 6 genes.

- 3-Phosphoglycerate + NAD+ <-> 3-Phosphohydroxypyruvate + H+, proton + NADH in the chloroplast. PGA dehydrogenase (EC 1.1.1.95), encoded by AT3G19480 or EDA9 or PGDH.
- 3-Phosphohydroxypyruvate + Glutamate -> O-Phosphoserine + alpha-Ketoglutarate, 2-Oxoglutarate in the chloroplast. PSer aminotransferase (EC 2.6.1.52), encoded by PSAT or AT2G17630.
- O-Phosphoserine + H2O, water -> Orthophosphate + Serine in the chloroplast. PSer phosphatase (EC 3.1.3.3), encoded by PSP.

Genes: AT3G19480, EDA9, PGDH, PSAT, AT2G17630, PSP